One subsystem of Generated by homology with MetaCyc database (JunGeng/Microbiota-D3), a genome-scale metabolic model of Hoylesella buccalis ATCC 35310: 7 reactions and 6 genes.

1. 1-deoxy-D-xylulose-5-phosphate synthase;1-deoxy-D-xylulose 5-phosphate synthase;1-deoxyxylulose-5-phosphate synthase, EC 2.2.1.7
   D-glyceraldehyde 3-phosphate + H+ + pyruvate => CO2 + 1-deoxy-D-xylulose 5-phosphate  (system)
   Genes: WP_155813610.1

2. 1-deoxy-D-xylulose 5-phosphate reductoisomerase;1-deoxy-D-ribulose 5-phosphate reductoisomerase, EC 1.1.1.267
   2-C-methyl-D-erythritol 4-phosphate + NADP+ <=> 1-deoxy-D-xylulose 5-phosphate + NADPH + H+  (system)
   Genes: WP_004349588.1

3. 4-(cytidine 5'-diphospho)-2-C-methyl-D-erythritol kinase;4-diphosphocytidyl-2-C-methyl-D-erythritol kinase, EC 2.7.1.148
   4-(cytidine 5'-diphospho)-2-C-methyl-D-erythritol + ATP => 2-phospho-4-(cytidine 5'-diphospho)-2-C-methyl-D-erythritol + ADP + H+  (system)
   Genes: WP_004349541.1

4. 2-C-methyl-D-erythritol 2,4-cyclodiphosphate synthase;2C-methyl-D-erythritol 2,4-cyclodiphosphate synthase, EC 4.6.1.12
   2-phospho-4-(cytidine 5'-diphospho)-2-C-methyl-D-erythritol => 2-C-methyl-D-erythritol-2,4-cyclodiphosphate + CMP  (system)
   Genes: WP_004347904.1

5. 4-hydroxy-3-methylbut-2-en-1-yl diphosphate synthase, EC 1.17.7.1
   2-C-methyl-D-erythritol-2,4-cyclodiphosphate + H+ + 2 Reduced-ferredoxins => (E)-4-hydroxy-3-methylbut-2-en-1-yl diphosphate + 2 Oxidized-ferredoxins + H2O  (system)
   Genes: WP_004347837.1

6. isopentenyl-diphosphate:NAD(P)+ oxidoreductase, EC 1.17.7.4
   (E)-4-hydroxy-3-methylbut-2-en-1-yl diphosphate + 2 H+ + 2 Reduced-ferredoxins => isopentenyl diphosphate + 2 Oxidized-ferredoxins + H2O  (system)
   Genes: WP_004350485.1

7. dimethylallyl-diphosphate:NAD(P)+ oxidoreductase, EC 1.17.7.4
   (E)-4-hydroxy-3-methylbut-2-en-1-yl diphosphate + 2 H+ + 2 Reduced-ferredoxins => dimethylallyl diphosphate + 2 Oxidized-ferredoxins + H2O  (system)
   Genes: WP_004350485.1

Subsystem: methylerythritol phosphate pathway II